workspaceFinalTests12thSep (franciscozorrilla/Chalmers-iGEM2018): Histidine metabolism
Organism: an organism or community that the file does not name
18 reactions and 14 genes.

- 3-aminopropanal + H2O + NAD → beta-alanine + 2 H+ + NADH in the system. aldehyde dehydrogenase (3-aminopropanal, NAD) (EC 1.2.1.3), encoded by KQC40567.1 or KQC40810.1 or KQC41864.1 or KQC41919.1 or KQC41920.1 or KQC44387.1. Reaction included by getModelFromHomology
- acetaldehyde + H2O + NADP(+) → acetate + 2 H+ + NADPH in the system. aldehyde dehydrogenase (acetaldehyde, NADP) (EC 1.2.1.4, 1.2.1.5), encoded by KQC40567.1 or KQC40810.1 or KQC41919.1 or KQC41920.1 or KQC44387.1. Reaction included by getModelFromHomology
- acetaldehyde + H2O + NAD → acetate + 2 H+ + NADH in the system. aldehyde dehydrogenase (acetylaldehyde, NAD) (EC 1.2.1.5), encoded by KQC40567.1 or KQC40810.1 or KQC41919.1 or KQC41920.1 or KQC44387.1. Reaction included by getModelFromHomology
- H2O + indol-3-ylacetaldehyde + NAD → 2 H+ + indole-3-acetate + NADH in the system. aldehyde dehydrogenase (indole-3-acetaldehyde, NAD) (EC 1.2.1.5), encoded by KQC40567.1 or KQC40810.1 or KQC41919.1 or KQC41920.1 or KQC44387.1. Reaction included by getModelFromHomology
- H2O + indol-3-ylacetaldehyde + NADP(+) → 2 H+ + indole-3-acetate + NADPH in the system. aldehyde dehydrogenase (indole-3-acetaldehyde, NADP) (EC 1.2.1.4, 1.2.1.5), encoded by KQC40567.1 or KQC40810.1 or KQC41919.1 or KQC41920.1 or KQC44387.1. Reaction included by getModelFromHomology
- H2O + NAD + phenylacetaldehyde → 2 H+ + NADH + phenylacetic acid in the system. aldehyde dehydrogenase (phenylacetaldehyde, NAD) (EC 1.2.1.3), encoded by KQC40567.1 or KQC40810.1 or KQC41919.1 or KQC41920.1 or KQC44387.1. Reaction included by getModelFromHomology
- 4-aminobutanal + H2O + NAD → gamma-aminobutyrate + 2 H+ + NADH in the system. Aminobutyraldehyde dehydrogenase (EC 1.2.1.5), encoded by KQC40567.1 or KQC40810.1 or KQC41919.1 or KQC41920.1 or KQC44387.1. Reaction included by getModelFromHomology
- ATP + PRPP → 5-phosphoribosyl-ATP + diphosphate in the system. ATP phosphoribosyltransferase (EC 2.4.2.17), encoded by KQC44367.1. Reaction included by getModelFromHomology
- 5-phosphoribosyl-ATP + H2O → 1-(5-phosphoribosyl)-5'-AMP + diphosphate + H+ in the system. phosphoribosyl-ATP pyrophosphatase (EC 1.1.1.23, 3.5.4.19, 3.6.1.31), encoded by KQC45289.1. Reaction included by getModelFromHomology
- 1-(5-phosphoribosyl)-5'-AMP + H2O → 1-(5-phospho-D-ribosyl)-5-[(5-phospho-D-ribosylamino)methylideneamino]imidazole-4-carboxamide in the system. phosphoribosyl-AMP cyclohydrolase (EC 1.1.1.23, 3.5.4.19, 3.6.1.31), encoded by KQC45289.1. Reaction included by getModelFromHomology
- 1-(5-phospho-D-ribosyl)-5-[(5-phospho-D-ribosylamino)methylideneamino]imidazole-4-carboxamide → 5-[(5-phospho-1-deoxy-D-ribulos-1-ylamino)methylideneamino]-1-(5-phospho-D-ribosyl)imidazole-4-carboxamide in the system. 1-(5-phosphoribosyl)-5-[(5-phosphoribosylamino)methylideneamino)imidazole-4-carboxamide isomerase (EC 5.3.1.16), encoded by KQC43228.1 or KQC43234.1. Reaction included by getModelFromHomology
- 5-[(5-phospho-1-deoxy-D-ribulos-1-ylamino)methylideneamino]-1-(5-phospho-D-ribosyl)imidazole-4-carboxamide + L-glutamine → AICAR + D-erythro-1-(imidazol-4-yl)glycerol 3-phosphate + H+ + L-glutamate in the system. Imidazole-glycerol-3-phosphate synthase (EC 2.4.2.-, 4.1.3.-), encoded by KQC45644.1. Reaction included by getModelFromHomology
- D-erythro-1-(imidazol-4-yl)glycerol 3-phosphate → 3-(imidazol-4-yl)-2-oxopropyl dihydrogen phosphate + H2O in the system. imidazoleglycerol-phosphate dehydratase (EC 4.2.1.19), encoded by KQC40961.1. Reaction included by getModelFromHomology
- 3-(imidazol-4-yl)-2-oxopropyl dihydrogen phosphate + L-glutamate → 2-oxoglutarate + L-histidinol phosphate in the system. histidinol-phosphate transaminase (EC 2.6.1.9), encoded by KQC43312.1. Reaction included by getModelFromHomology
- H2O + L-histidinol phosphate → L-histidinol + phosphate in the system. histidinol-phosphatase (EC 3.1.3.15), encoded by KQC44133.1. Reaction included by getModelFromHomology
- H2O + L-histidinol + 2 NAD → 3 H+ + L-histidine + 2 NADH in the system. histidinol dehydrogenase (EC 1.1.1.23, 3.5.4.19, 3.6.1.31), encoded by KQC45289.1. Reaction included by getModelFromHomology
- acetaldehyde + H2O + NAD → acetate + H+ + NADH in the system. acetaldehyde dehydrogenase (EC 1.2.1.3), encoded by KQC40567.1 or KQC40810.1 or KQC41864.1 or KQC41919.1 or KQC41920.1 or KQC44387.1. Reaction included by getModelFromHomology
- raffinose → D-fructose + melibiose in the system. raffinose invertase (EC 5.3.1.16), encoded by KQC43228.1 or KQC43234.1. Reaction included by getModelFromHomology

Genes: KQC43228.1, KQC43234.1, KQC40567.1, KQC40810.1, KQC41864.1, KQC41919.1, KQC41920.1, KQC44387.1, KQC44367.1, KQC45289.1, KQC44133.1, KQC43312.1, KQC45644.1, KQC40961.1